Organism: Bos taurus
Category: Metabolic

## Reactions and transport
1. NADH + Dihydroxyacetone phosphate + Hydrogen Ion => NAD + Glycerol 3-phosphate; catalysed by Glycerol-3-phosphate dehydrogenase [NAD(+)], cytoplasmic (GPD1)
2. Eicosanoyl-CoA + Glycerol 3-phosphate => Coenzyme A + LPA(20:0/0:0); catalysed by Dihydroxyacetone phosphate acyltransferase (GNPAT)
3. Transport: LPA(20:0/0:0) [Mitochondrial Outer Membrane] => LPA(20:0/0:0) [Endoplasmic Reticulum Membrane]
4. LPA(20:0/0:0) + Octanoyl-CoA => Coenzyme A + PA(20:0/8:0); catalysed by 1-acyl-sn-glycerol-3-phosphate acyltransferase alpha (AGPAT1)
5. Water + PA(20:0/8:0) => DG(20:0/8:0/0:0) + Phosphate; catalysed by Lipin 1 (LPIN1)
6. Isooctadecanoyl-CoA + DG(20:0/8:0/0:0) => Coenzyme A + TG(20:0/8:0/i-18:0); catalysed by Diacylglycerol O-acyltransferase 1 (DGAT1)

## Linked pathways
Glycolysis via Dihydroxyacetone phosphate

## Proteins
Glycerol-3-phosphate dehydrogenase [NAD(+)], cytoplasmic (GPD1, Q5EA88); Dihydroxyacetone phosphate acyltransferase (GNPAT, A4IF87); Lipin 1 (LPIN1, E1BPE8); Diacylglycerol O-acyltransferase 1 (DGAT1, Q8MK44); 1-acyl-sn-glycerol-3-phosphate acyltransferase alpha (AGPAT1, Q95JH2)

## Metabolites
Coenzyme A; DG(20:0/8:0/0:0); Dihydroxyacetone phosphate; Eicosanoyl-CoA; Glycerol 3-phosphate; Hydrogen Ion; Isooctadecanoyl-CoA; LPA(20:0/0:0); NAD; NADH; Octanoyl-CoA; PA(20:0/8:0); Phosphate; TG(20:0/8:0/i-18:0); Water

## Summary
A triglyceride (TG, triacylglycerol, TAG, or triacylglyceride) is an ester derived from glycerol and three fatty acids. Triglycerides are the main constituents of body fat in humans and other animals, as well as vegetable fat. They are also present in the blood to enable the bidirectional transference of adipose fat and blood glucose from the liver, and are a major component of human skin oils (Wikipedia). De novo biosynthesis of triglycerides is also known as the phosphatidic acid pathway, and it is mainly associated with the liver and adipose tissue. All membrane-localized enzymes are coloured dark green in the image. First, dihydroxyacetone phosphate (or glycerone phosphate) from glycolysis is used by the cytosolic enzyme glycerol-3-phosphate dehydrogenase [NAD(+)] to synthesize sn-glycerol 3-phosphate. Second, the mitochondrial outer membrane enzyme glycerol-3-phosphate acyltransferase esterifies an acyl-group to the sn-1 position of sn-glycerol 3-phosphate to form 1-acyl-sn-glycerol 3-phosphate (lysophosphatidic acid or LPA). The next three steps are localized to the endoplasmic reticulum membrane. The enzyme 1-acyl-sn-glycerol-3-phosphate acyltransferase converts LPA into phosphatidic acid (1,2-diacyl-sn-glycerol 3-phosphate) by esterifying an acyl-group to the sn-2 position of the glycerol backbone. Next, magnesium-dependent phosphatidate phosphatase catalyzes the conversion of phosphatidic acid into diacylglycerol. Last, the enzyme diacylglycerol O-acyltransferase synthesizes triacylglycerol from diacylglycerol and a fatty acyl-CoA.

Pathway: De Novo Triacylglycerol Biosynthesis TG(20:0/8:0/i-18:0) (SMP0109276, PW110319)